Pathway: Basal transcription factors - Sulfolobus acidocaldarius DSM 639
KEGG pathway sai03022
Organism: Sulfolobus acidocaldarius DSM 639 (Prokaryotes > Archaea > Thermoproteota > Sulfolobus)
Derived from the reference map by orthology, which does not show that the pathway is active here.
Class: Genetic Information Processing > Transcription

Genes
* tifB (Saci_0866): transcription initiation factor B [K03124]
* tfb2 (Saci_1341): transcription initiation factor B [K03124]
* tbp (Saci_1336): TATA-binding protein [K03120]
* Saci_0652: conserved Archaeal protein [K03136]
* Saci_0192: XPD/Rad3 related DNA helicase [K10844; EC 5.6.2.3]

Related pathways
* RNA polymerase; Nucleotide excision repair
